AGORA 1.03 Clostridium butyricum DSM 10702: Aminosugar metabolism
Organism: Clostridium butyricum DSM 10702
13 reactions and 22 genes.

- N-acetylneuraminate → N-acetyl-D-mannosamine + pyruvate in the cytosol. N-Acetylneuraminate lyase (EC 4.1.3.3), encoded by g.31994.CDS.2052 or g.31994.CDS.1137.
- N-acetyl-D-mannosamine + ATP → N-acetyl-D-mannosamine 6-phosphate(2-) + ADP + H+ in the cytosol. N-Acetyl-D-Mannosamine Kinase (EC 2.7.1.60), encoded by g.31994.CDS.2418 or g.31994.CDS.1395 or g.31994.CDS.1322.
- N-acetyl-D-mannosamine 6-phosphate(2-) ⇌ N-acetyl-D-glucosamine 6-phosphate(2-) in the cytosol. N-acetylmannosamine 6-phosphate epimerase (EC 5.1.3.9), encoded by g.31994.CDS.1426 or g.31994.CDS.2877.
- N-acetyl-D-glucosamine 6-phosphate(2-) + H2O → acetate + D-Glucosamine 6-phosphate in the cytosol. N-Acetylglucosamine-6-Phosphate Deacetylase (EC 3.5.1.25), encoded by g.31994.CDS.3802 or g.31994.CDS.3035.
- D-Glucosamine 6-phosphate + H2O → D-Fructose 6-phosphate + Ammonium in the cytosol. Glucosamine-6-Phosphate Deaminase (EC 3.5.99.6), encoded by g.31994.CDS.898.
- D-Fructose 6-phosphate + L-glutamine → D-Glucosamine 6-phosphate + L-glutamate(1-) in the cytosol. Glutamine-Fructose-6-Phosphate Transaminase (EC 2.6.1.16), encoded by 1316931.3.peg.267.
- H2O + UDP-N-acetyl-alpha-D-glucosamine(2-) ⇌ N-acetyl-D-mannosamine + H+ + UDP in the cytosol. UDP-N-acetyl-D-glucosamine 2-epimerase (Hydrolysis) (EC 3.2.1.183, 5.1.3.14, 5.1.3.7), encoded by g.31994.CDS.2900 or g.31994.CDS.1937.
- CDPglucose → CDP-4-dehydro-6-deoxy-D-glucose + H2O in the cytosol. CDPglucose 4,6-hydro-lyase, encoded by g.31994.CDS.1531.
- N-Acetyl-D-glucosamine 1-phosphate + H+ + UTP → Diphosphate + UDP-N-acetyl-alpha-D-glucosamine(2-) in the cytosol. UDP-N-Acetylglucosamine Diphosphorylase (EC 2.7.7.23), encoded by 1316931.3.peg.3419.
- UDP-N-acetyl-alpha-D-glucosamine(2-) ⇌ UDP-N-acetyl-D-mannosamine in the cytosol. UDP-N-acetylglucosamine 2-epimerase (EC 5.1.3.14), encoded by g.31994.CDS.2900 or g.31994.CDS.1937.
- UDP-N-acetyl-D-mannosamine + Undecaprenyl diphospho N-acetyl-glucosamine ⇌ N-Acetyl-beta-D-mannosaminyl-1,4-N-acetyl-D- glucosaminyldiphosphoundecaprenol + H+ + UDP in the cytosol. beta-1,4-N-acetylmannosaminyltransferase, encoded by g.31994.CDS.3373 or g.31994.CDS.1380.
- UDP-N-acetyl-alpha-D-glucosamine(2-) ⇌ UDP-N-acetyl-D-galactosamine(2-) in the cytosol. UDP-N-Acetylglucosamine 4-Epimerase (EC 5.1.3.2, 5.1.3.7), encoded by g.31994.CDS.646 or g.31994.CDS.2578 or g.31994.CDS.1648.
- Phosphoenolpyruvate + UDP-N-acetyl-alpha-D-glucosamine(2-) ⇌ phosphate + UDP-N-acetyl-3-O-(1-carboxyvinyl)-D-glucosamine in the cytosol. UDP-N-acetylglucosamine 1-carboxyvinyltransferase (EC 2.5.1.7), encoded by g.31994.CDS.2943 or g.31994.CDS.2089.